EMBL GEMs Bradyrhizobium elkanii USDA 76: Oxidative Phosphorylation
Organism: Bradyrhizobium elkanii USDA 76
32 reactions and 43 genes.
The model file names no subsystems; reactions are grouped by the subsystem or pathway that their identifiers have in BiGG, VMH, KEGG or MetaCyc, so a group may be only a fragment of its pathway.

reaction | equation | compartment | EC | gene rule | PMID
Calcium transport via ABC system | ATP [cytosol] + H2O [cytosol] + Calcium [extracellular space] => ADP [cytosol] + Calcium [cytosol] + H+ [cytosol] + Phosphate [cytosol] | several | 3.6.3.8 | JEY66_RS04290 [WP_026191917_1] | -
CYO1b | 0.5 O2 + 2 Ferrocytochrome c C42H53FeN8O6S2 => H2O + 2 Ferricytochrome c | cytosol | - | JEY66_RS03810 [WP_016847085_1] and JEY66_RS03805 [WP_016847086_1] and ctaD [WP_018269061_1] and coxB [WP_026191935_1] | -
Cytochrome oxidase bd (ubiquinol-8: 2 protons) (periplasm) | 2 H+ [cytosol] + 0.5 O2 [cytosol] + Ubiquinol-8 [cytosol] => H2O [cytosol] + Ubiquinone-8 [cytosol] + 2 H+ [periplasm] | several | - | cydB [WP_016848059_1] and JEY66_RS40710 [WP_018269488_1] | -
Cytochrome oxidase bo3 (ubiquinol-8: 2.5 protons) | 2.5 H+ [cytosol] + 0.5 O2 [cytosol] + Ubiquinol-8 [cytosol] => H2O [cytosol] + Ubiquinone-8 [cytosol] + 2.5 H+ [extracellular space] | several | - | cyoD [WP_016842053_1] and cyoC [WP_016842054_1] and cyoB [WP_018269162_1] and cyoA [WP_026191983_1] | -
Cytochrome oxidase bo3 (ubiquinol-8: 4 protons) (periplasm) | 4 H+ [cytosol] + 0.5 O2 [cytosol] + Ubiquinol-8 [cytosol] => H2O [cytosol] + Ubiquinone-8 [cytosol] + 4 H+ [periplasm] | several | - | cyoD [WP_016842053_1] and cyoC [WP_016842054_1] and cyoB [WP_018269162_1] and cyoA [WP_026191983_1] | -
Glycerol-3-phosphate dehydrogenase (ubiquinone-8) | Glycerol 3-phosphate + Ubiquinone-8 => Dihydroxyacetone phosphate + Ubiquinol-8 | cytosol | - | JEY66_RS12575 [WP_018273204_1] | -
Glucose dehydrogenase (ubiquinone-8 as acceptor) | Ubiquinone-8 [cytosol] + D-Glucose [extracellular space] + H2O [extracellular space] => Ubiquinol-8 [cytosol] + D-Gluconate [extracellular space] + H+ [extracellular space] | several | - | JEY66_RS41825 [WP_018269409_1] | -
Glucose dehydrogenase (ubiquinone-8 as acceptor) (periplasm) | Ubiquinone-8 [cytosol] + D-Glucose [periplasm] + H2O [periplasm] => Ubiquinol-8 [cytosol] + D-Gluconate [periplasm] + H+ [periplasm] | several | - | JEY66_RS41825 [WP_018269409_1] or JEY66_RS17820 [WP_018272444_1] or JEY66_RS04865 [WP_026191895_1] | -
Hydrogenase (ubiquinone-8: 2 protons) | 2 H+ [cytosol] + H2 [cytosol] + Ubiquinone-8 [cytosol] => Ubiquinol-8 [cytosol] + 2 H+ [extracellular space] | several | - | cybH [WP_016846839_1] and JEY66_RS36020 [WP_026192293_1] and JEY66_RS36015 [WP_026192294_1] | -
Hydrogenase (ubiquinone-8: 2 protons) (periplasm) | 2 H+ [cytosol] + H2 [cytosol] + Ubiquinone-8 [cytosol] => Ubiquinol-8 [cytosol] + 2 H+ [periplasm] | several | - | cybH [WP_016846839_1] and JEY66_RS36020 [WP_026192293_1] and JEY66_RS36015 [WP_026192294_1] | -
L-Lactate dehydrogenase (ubiquinone) | L-Lactate + Ubiquinone-8 => Pyruvate + Ubiquinol-8 | cytosol | 1.1.2.3 | JEY66_RS08165 [WP_016846245_1] or JEY66_RS07970 [WP_016846679_1] | -
Pyruvate oxidase | H2O + Pyruvate + Ubiquinone-8 => Acetate + CO2 + Ubiquinol-8 | cytosol | - | poxB [WP_018269762_1] | -
NADH dehydrogenase (ubiquinone-8 ) | H+ + Nicotinamide adenine dinucleotide - reduced + Ubiquinone-8 => Nicotinamide adenine dinucleotide + Ubiquinol-8 | cytosol | - | JEY66_RS36450 [WP_016839689_1] or JEY66_RS39415 [WP_018269572_1] | -
NADPH Quinone Reductase (Ubiquinone-8) | H+ + Nicotinamide adenine dinucleotide phosphate - reduced + Ubiquinone-8 => Nicotinamide adenine dinucleotide phosphate + Ubiquinol-8 | cytosol | - | JEY66_RS25915 [WP_018271318_1] or JEY66_RS24040 [WP_026192759_1] | -
NAD transhydrogenase | Nicotinamide adenine dinucleotide + Nicotinamide adenine dinucleotide phosphate - reduced => Nicotinamide adenine dinucleotide - reduced + Nicotinamide adenine dinucleotide phosphate | cytosol | 1.6.1.3 | JEY66_RS02470 [WP_026191974_1] or (JEY66_RS07040 [WP_018268744_1] and JEY66_RS07030 [WP_018268745_1]) | -
Nitrate reductase (Ubiquinol-8) | 2 H+ [cytosol] + Nitrate [cytosol] + Ubiquinol-8 [cytosol] => H2O [cytosol] + Nitrite [cytosol] + Ubiquinone-8 [cytosol] + 2 H+ [extracellular space] | several | - | narH [WP_016841350_1] and narJ [WP_016841351_1] and JEY66_RS07650 [WP_018273597_1] and WP_085964983.1 | -
Nitrite Reductase (NADH) | 5 H+ + 3 Nicotinamide adenine dinucleotide - reduced + Nitrite => 2 H2O + 3 Nicotinamide adenine dinucleotide + Ammonium | cytosol | 1.7.1.4 | nirD [WP_018272176_1] and nirB [WP_018272177_1] | -
Nitrate reductase (Ubiquinol-8) (periplasm) | 2 H+ [cytosol] + Nitrate [cytosol] + Ubiquinol-8 [cytosol] => H2O [cytosol] + Nitrite [cytosol] + Ubiquinone-8 [cytosol] + 2 H+ [periplasm] | several | - | narH [WP_016841350_1] and narJ [WP_016841351_1] and JEY66_RS07650 [WP_018273597_1] and WP_085964983.1 | -
QRr | H+ + Nicotinamide adenine dinucleotide phosphate - reduced + Ubiquinone => Nicotinamide adenine dinucleotide phosphate + Ubiquinol | cytosol | - | JEY66_RS04920 [WP_016845223_1] | -
NAD(P) transhydrogenase | Nicotinamide adenine dinucleotide - reduced [cytosol] + Nicotinamide adenine dinucleotide phosphate [cytosol] + 2 H+ [extracellular space] => 2 H+ [cytosol] + Nicotinamide adenine dinucleotide [cytosol] + Nicotinamide adenine dinucleotide phosphate - reduced [cytosol] | several | 1.6.1.1 | JEY66_RS07040 [WP_018268744_1] and JEY66_RS07030 [WP_018268745_1] | -
NAD(P) transhydrogenase (periplasm) | Nicotinamide adenine dinucleotide - reduced [cytosol] + Nicotinamide adenine dinucleotide phosphate [cytosol] + 2 H+ [periplasm] => 2 H+ [cytosol] + Nicotinamide adenine dinucleotide [cytosol] + Nicotinamide adenine dinucleotide phosphate - reduced [cytosol] | several | 1.6.1.1 | JEY66_RS07040 [WP_018268744_1] and JEY66_RS07030 [WP_018268745_1] | -
Thioredoxin reductase (NADPH) | H+ + Nicotinamide adenine dinucleotide phosphate - reduced + Oxidized thioredoxin => Nicotinamide adenine dinucleotide phosphate + Reduced thioredoxin | cytosol | 1.8.1.9 | trxB [WP_016845094_1] or JEY66_RS04045 [WP_016848446_1] or tlpA [WP_018268958_1] or JEY66_RS16910 [WP_018272590_1] or JEY66_RS02470 [WP_026191974_1] or JEY66_RS36595 [WP_026192266_1] or (WP_016841412.1 and trxB [WP_016845094_1]) or (trxB [WP_016845094_1] and trxA [WP_016847387_1]) | -
Hydrogenase (menaquinone8: 2 protons) (periplasm) | 2 H+ [cytosol] + H2 [cytosol] + Menaquinone 8 [cytosol] => Menaquinol 8 [cytosol] + 2 H+ [periplasm] | several | - | cybH [WP_016846839_1] and JEY66_RS36020 [WP_026192293_1] and JEY66_RS36015 [WP_026192294_1] | -
Nitrate reductase (Menaquinol-8) | 2 H+ [cytosol] + Menaquinol 8 [cytosol] + Nitrate [cytosol] => H2O [cytosol] + Menaquinone 8 [cytosol] + Nitrite [cytosol] + 2 H+ [extracellular space] | several | - | narH [WP_016841350_1] and narJ [WP_016841351_1] and JEY66_RS07650 [WP_018273597_1] and WP_085964983.1 | -
L-Lactate dehydrogenase (menaquinone) | L-Lactate + Menaquinone 8 => Menaquinol 8 + Pyruvate | cytosol | 1.1.2.3 | JEY66_RS08165 [WP_016846245_1] or JEY66_RS07970 [WP_016846679_1] | -
Nitrate reductase (Menaquinol-8) (periplasm) | 2 H+ [cytosol] + Menaquinol 8 [cytosol] + Nitrate [cytosol] => H2O [cytosol] + Menaquinone 8 [cytosol] + Nitrite [cytosol] + 2 H+ [periplasm] | several | - | narH [WP_016841350_1] and narJ [WP_016841351_1] and JEY66_RS07650 [WP_018273597_1] and WP_085964983.1 | -
NADH dehydrogenase (menaquinone-8 & 0 protons) | H+ + Menaquinone 8 + Nicotinamide adenine dinucleotide - reduced => Menaquinol 8 + Nicotinamide adenine dinucleotide | cytosol | - | JEY66_RS36450 [WP_016839689_1] or wrbA [WP_016846158_1] | -
NADPH Quinone Reductase (Menaquinone-8) | H+ + Menaquinone 8 + Nicotinamide adenine dinucleotide phosphate - reduced => Menaquinol 8 + Nicotinamide adenine dinucleotide phosphate | cytosol | - | wrbA [WP_016846158_1] | -
Hydrogenase (Demethylmenaquinone-8: 2 protons) | 2-Demethylmenaquinone 8 [cytosol] + 2 H+ [cytosol] + H2 [cytosol] => 2-Demethylmenaquinol 8 [cytosol] + 2 H+ [extracellular space] | several | 1.18.99.1 | cybH [WP_016846839_1] and JEY66_RS36020 [WP_026192293_1] and JEY66_RS36015 [WP_026192294_1] | -
Trimethylamine N-oxide reductase (demethylmenaquinol 8) | 2-Demethylmenaquinol 8 [cytosol] + H+ [extracellular space] + Trimethylamine N-oxide [extracellular space] => 2-Demethylmenaquinone 8 [cytosol] + H2O [extracellular space] + Trimethylamine [extracellular space] | several | - | - | -
Hydrogenase (Demethylmenaquinone-8: 2 protons) (periplasm) | 2-Demethylmenaquinone 8 [cytosol] + 2 H+ [cytosol] + H2 [cytosol] => 2-Demethylmenaquinol 8 [cytosol] + 2 H+ [periplasm] | several | 1.18.99.1 | cybH [WP_016846839_1] and JEY66_RS36020 [WP_026192293_1] and JEY66_RS36015 [WP_026192294_1] | -
NADH dehydrogenase (demethylmenaquinone-8 & 0 protons) | 2-Demethylmenaquinone 8 + H+ + Nicotinamide adenine dinucleotide - reduced => 2-Demethylmenaquinol 8 + Nicotinamide adenine dinucleotide | cytosol | - | JEY66_RS36450 [WP_016839689_1] | -

Genes: JEY66_RS04290, JEY66_RS03810, JEY66_RS03805, ctaD, coxB, cydB, JEY66_RS40710, cyoD, cyoC, cyoB, cyoA, JEY66_RS12575, JEY66_RS41825, JEY66_RS17820, JEY66_RS04865, cybH, JEY66_RS36020, JEY66_RS36015, JEY66_RS08165, JEY66_RS07970, JEY66_RS36450, wrbA, JEY66_RS39415, JEY66_RS25915, JEY66_RS24040, JEY66_RS02470, JEY66_RS07040, JEY66_RS07030, narH, narJ, JEY66_RS07650, WP_085964983.1, nirD, nirB, poxB, JEY66_RS04920, trxB, JEY66_RS04045, tlpA, JEY66_RS16910, JEY66_RS36595, WP_016841412.1, trxA